One subsystem of KBase model GCF_000014705.1, a genome-scale metabolic model of Shewanella frigidimarina NCIMB 400: 10 reactions and 7 genes.
The model file names no subsystems; reactions are grouped by the subsystem or pathway that their identifiers have in BiGG, VMH, KEGG or MetaCyc, so a group may be only a fragment of its pathway.

reaction | equation | compartment | EC | gene rule | PMID
N6-Acetyl-LL-2,6-diaminoheptanedioate amidohydrolase | H2O + N-acetyl-LL-2,6-diaminopimelate ⇌ Acetate + LL-2,6-Diaminopimelate | cytosol | 3.5.1.47 | SFRI_RS00165 | -
LL-2,6-Diaminoheptanedioate 2-epimerase | LL-2,6-Diaminopimelate ⇌ meso-2,6-Diaminopimelate | cytosol | 5.1.1.7 | dapF | -
UDP-N-acetylmuramoyl-L-alanyl-D-glutamate:(L)-meso-2,6-diaminoheptanedioate gamma-ligase (ADP-forming) | ATP + meso-2,6-Diaminopimelate + UDP-N-acetylmuramoyl-L-alanyl-D-glutamate → ADP + Phosphate + H+ + UDP-N-acetylmuramoyl-L-alanyl-D-gamma-glutamyl-meso-2-6-diaminopimelate | cytosol | 6.3.2.13 | murE | -
UDP-N-acetylmuramoyl-L-alanyl-D-glutamyl-meso-2,6-diaminoheptanedioate:D-alanyl-D-alanine ligase(ADP-forming) | ATP + Ala-Ala + UDP-N-acetylmuramoyl-L-alanyl-D-gamma-glutamyl-meso-2-6-diaminopimelate → ADP + Phosphate + H+ + UDP-N-acetylmuramoyl-L-alanyl-D-glutamyl-6-carboxy-L-lysyl-D-alanyl- D-alanine | cytosol | 6.3.2.10, 6.3.2.15 | - | -
meso-2,6-diaminoheptanedioate carboxy-lyase (L-lysine-forming) | H+ + meso-2,6-Diaminopimelate → CO2 + L-Lysine | cytosol | 4.1.1.20 | lysA | -
N-Succinyl-LL-2,6-diaminoheptanedioate amidohydrolase | H2O + N-Succinyl-L-2,6-diaminopimelate ⇌ Succinate + LL-2,6-Diaminopimelate | cytosol | 3.5.1.18 | dapE | -
rxn03012 | L-2-Amino-6-oxopimelate → H2O + H+ + tetrahydrodipicolinate | cytosol | 3.5.99.- | - | -
Succinyl-CoA:2,3,4,5-tetrahydropyridine-2,6-dicarboxylate N-succinyltransferase | H2O + Succinyl-CoA + tetrahydrodipicolinate ⇌ CoA + N-Succinyl-L-2-amino-6-oxopimelate | cytosol | 2.3.1.117 | dapD | -
N-Succinyl-L-2,6-diaminoheptanedioate:2-oxoglutarate amino-transferase | 2-Oxoglutarate + N-Succinyl-L-2,6-diaminopimelate ⇌ L-Glutamate + N-Succinyl-L-2-amino-6-oxopimelate | cytosol | 2.6.1.17 | SFRI_RS17010 | -
2,3,4,5-Tetrahydrodipicolinate:NADP+ oxidoreductase | NADPH + H+ + Dihydrodipicolinate → NADP + tetrahydrodipicolinate | cytosol | 1.3.1.26 | - | -

Subsystem: Lysine biosynthesis